One subsystem of Published model iSO783, a genome-scale metabolic model of Shewanella oneidensis MR-1: 2 reactions and 3 genes.
The model file names no subsystems; reactions are grouped by the subsystem or pathway that their identifiers have in BiGG, VMH, KEGG or MetaCyc, so a group may be only a fragment of its pathway.

1. L-alanine dehydrogenase, EC 1.4.1.1
   ala-L + h2o + nad → h + nadh + nh4 + pyr  (cytoplasm)
   Genes: SO2304

2. Aspartate transaminase
   akg + cys-L ⇌ glu-L + mercppyr  (cytoplasm)
   Genes: SO2350 or SO2406

Genes: SO2304, SO2350, SO2406

Subsystem: Amino Acid Metabolism